One subsystem of model_bp1 (SystemsBioinformatics/pub-data), a genome-scale metabolic model of an organism or community that the file does not name: 14 reactions and 6 genes.

reaction | equation | compartment | EC | gene rule | PMID
R08781 (2-Polyprenyl-3-methyl-5-hydroxy-6-methoxy-1,4-benzoquinone+S-Adenosyl-L-methionine<=>Ubiquinone+S-Adenosyl-L-homocysteine) | 2-Polyprenyl-3-methyl-5-hydroxy-6-methoxy-1,4-benzoquinone + S-Adenosyl-L-methionine ⇌ Ubiquinone + S-Adenosyl-L-homocysteine | C 00001 | - | BP0942 | -
R04993 (2-Demethylmenaquinone+S-Adenosyl-L-methionine<=>Menaquinone+S-Adenosyl-L-homocysteine) | 2-Demethylmenaquinone + S-Adenosyl-L-methionine ⇌ Menaquinone + S-Adenosyl-L-homocysteine | C 00001 | - | BP0161 | -
R04983 (2-Hexaprenyl-6-methoxy-1,4-benzoquinone+S-Adenosyl-L-methionine<=>2-Hexaprenyl-3-methyl-6-methoxy-1,4-benzoquinone+S-Adenosyl-L-homocysteine) | 2-Hexaprenyl-6-methoxy-1,4-benzoquinone + S-Adenosyl-L-methionine ⇌ 2-Hexaprenyl-3-methyl-6-methoxy-1,4-benzoquinone + S-Adenosyl-L-homocysteine | C 00001 | - | BP0161 | -
R06859 (2-Phytyl-1,4-naphthoquinone+S-Adenosyl-L-methionine<=>Phylloquinone+S-Adenosyl-L-homocysteine) | 2-Phytyl-1,4-naphthoquinone + S-Adenosyl-L-methionine ⇌ Phylloquinone + S-Adenosyl-L-homocysteine | C 00001 | - | BP0161 | -
R07235 (S-Adenosyl-L-methionine+3-Demethylubiquinone-9<=>S-Adenosyl-L-homocysteine+Ubiquinone-9) | 3-Demethylubiquinone-9 + S-Adenosyl-L-methionine ⇌ Ubiquinone-9 + S-Adenosyl-L-homocysteine | C 00001 | - | BP0942 | -
R05614 (2-Octaprenyl-3-methyl-5-hydroxy-6-methoxy-1,4-benzoquinone+S-Adenosyl-L-methionine<=>Ubiquinone-8+S-Adenosyl-L-homocysteine) | S-Adenosyl-L-methionine + 2-Octaprenyl-3-methyl-5-hydroxy-6-methoxy-1,4-benzoquinone ⇌ S-Adenosyl-L-homocysteine + Ubiquinone-8 | C 00001 | - | BP0942 | -
R08769 (2-Polyprenyl-6-hydroxyphenol+S-Adenosyl-L-methionine<=>2-Polyprenyl-6-methoxyphenol+S-Adenosyl-L-homocysteine) | 2-Polyprenyl-6-hydroxyphenol + S-Adenosyl-L-methionine ⇌ 2-Polyprenyl-6-methoxyphenol + S-Adenosyl-L-homocysteine | C 00001 | - | BP0942 | -
R08774 (2-Polyprenyl-6-methoxy-1,4-benzoquinone+S-Adenosyl-L-methionine<=>2-Polyprenyl-3-methyl-6-methoxy-1,4-benzoquinone+S-Adenosyl-L-homocysteine) | 2-Polyprenyl-6-methoxy-1,4-benzoquinone + S-Adenosyl-L-methionine ⇌ 2-Polyprenyl-3-methyl-6-methoxy-1,4-benzoquinone + S-Adenosyl-L-homocysteine | C 00001 | - | BP0161 | -
R04988 (2-Octaprenyl-6-hydroxyphenol+S-Adenosyl-L-methionine<=>2-Octaprenyl-6-methoxyphenol+S-Adenosyl-L-homocysteine) | 2-Octaprenyl-6-hydroxyphenol + S-Adenosyl-L-methionine ⇌ 2-Octaprenyl-6-methoxyphenol + S-Adenosyl-L-homocysteine | C 00001 | - | BP0942 | -
R04990 (2-Octaprenyl-6-methoxy-1,4-benzoquinone+S-Adenosyl-L-methionine<=>2-Octaprenyl-3-methyl-6-methoxy-1,4-benzoquinone+S-Adenosyl-L-homocysteine) | S-Adenosyl-L-methionine + 2-Octaprenyl-6-methoxy-1,4-benzoquinone ⇌ S-Adenosyl-L-homocysteine + 2-Octaprenyl-3-methyl-6-methoxy-1,4-benzoquinone | C 00001 | - | BP0161 | -
R02175 (2-Hexaprenyl-3-methyl-5-hydroxy-6-methoxy-1,4-benzoquinone+S-Adenosyl-L-methionine<=>Ubiquinone-6+S-Adenosyl-L-homocysteine) | 2-Hexaprenyl-3-methyl-5-hydroxy-6-methoxy-1,4-benzoquinone + S-Adenosyl-L-methionine ⇌ Ubiquinone-6 + S-Adenosyl-L-homocysteine | C 00001 | - | BP0942 | -
R01302 (4-Hydroxybenzoate+Pyruvate<=>Chorismate) | Pyruvate + 4-Hydroxybenzoate ⇌ Chorismate | C 00001 | - | BP0981 | -
R05455 (2-Succinylbenzoyl-CoA<=>Spirodilactone+CoA) | 2-Succinylbenzoyl-CoA ⇌ Spirodilactone + CoA | C 00001 | - | - | -
R00734 (L-Tyrosine+2-Oxoglutarate<=>3-(4-Hydroxyphenyl)pyruvate+L-Glutamate) | L-Tyrosine + 2-Oxoglutarate ⇌ 3-(4-Hydroxyphenyl)pyruvate + L-Glutamate | C 00001 | - | BP2292 or BP1319 or BP3769 | -

Genes: BP0942, BP0161, BP0981, BP2292, BP1319, BP3769

Subsystem: Ubiquinone and other terpenoid-quinone biosynthesis